Pathway: Folate biosynthesis - Elizabethkingia anophelis FMS-007
KEGG pathway emn00790
Organism: Elizabethkingia anophelis FMS-007 (Prokaryotes > Bacteria > Bacteroidota > Elizabethkingia)
Derived from the reference map by orthology, which does not show that the pathway is active here.
Class: Metabolism > Metabolism of cofactors and vitamins

## Tetrahydrofolate biosynthesis, GTP => THF (module M00126, complete in this genome)
1) GTP => Formamidopyrimidine nucleoside triphosphate. GTP + H2O <=> Formamidopyrimidine nucleoside triphosphate (R00428, EC 3.5.4.16). Catalysed by GTP cyclohydrolase IA: M876_00650.
2) Formamidopyrimidine nucleoside triphosphate => 2,5-Diaminopyrimidine nucleoside triphosphate. Formamidopyrimidine nucleoside triphosphate + H2O <=> 2,5-Diaminopyrimidine nucleoside triphosphate + Formate (R05046, EC 3.5.4.16). Catalysed by GTP cyclohydrolase IA: M876_00650.
3) 2,5-Diaminopyrimidine nucleoside triphosphate <=> 2,5-Diamino-6-(5'-triphosphoryl-3',4'-trihydroxy-2'-oxopentyl)-amino-4-oxopyrimidine (R05048, EC 3.5.4.16). Catalysed by GTP cyclohydrolase IA: M876_00650.
4) 2,5-Diamino-6-(5'-triphosphoryl-3',4'-trihydroxy-2'-oxopentyl)-amino-4-oxopyrimidine => 7,8-Dihydroneopterin 3'-triphosphate. 7,8-Dihydroneopterin 3'-triphosphate + H2O <=> 2,5-Diamino-6-(5'-triphosphoryl-3',4'-trihydroxy-2'-oxopentyl)-amino-4-oxopyrimidine (R04639, EC 3.5.4.16). Catalysed by GTP cyclohydrolase IA: M876_00650.
5) 7,8-Dihydroneopterin 3'-triphosphate => Dihydroneopterin phosphate. Reaction R04638. No gene is listed for this step.
6) Dihydroneopterin phosphate => 7,8-Dihydroneopterin. Reaction R04621. No gene is listed for this step.
  Alternative to steps 5-6: 7,8-Dihydroneopterin 3'-triphosphate => 7,8-Dihydroneopterin. 7,8-Dihydroneopterin 3'-triphosphate + 3 H2O <=> 7,8-Dihydroneopterin + 3 Orthophosphate (R04620, EC 3.1.3.1). Catalysed by alkaline phosphatase: M876_05945, M876_09535.
7) 7,8-Dihydroneopterin => 6-(Hydroxymethyl)-7,8-dihydropterin. 7,8-Dihydroneopterin <=> Glycolaldehyde + 6-(Hydroxymethyl)-7,8-dihydropterin (R03504, EC 4.1.2.25). Catalysed by 7,8-dihydroneopterin aldolase/epimerase/oxygenase: M876_00850.
8) 6-(Hydroxymethyl)-7,8-dihydropterin => 6-Hydroxymethyl-7,8-dihydropterin diphosphate. ATP + 6-(Hydroxymethyl)-7,8-dihydropterin <=> AMP + 6-Hydroxymethyl-7,8-dihydropterin diphosphate (R03503, EC 2.7.6.3). Catalysed by 2-amino-4-hydroxy-6-hydroxymethyldihydropteridine diphosphokinase: M876_01040.
9) From the product of step 7: 6-(Hydroxymethyl)-7,8-dihydropterin => Dihydropteroate. 6-(Hydroxymethyl)-7,8-dihydropterin + 4-Aminobenzoate <=> Dihydropteroate + H2O (R03066, EC 2.5.1.15). Catalysed by dihydropteroate synthase: M876_04100.
10) From the product of step 8: 6-Hydroxymethyl-7,8-dihydropterin diphosphate => Dihydropteroate. 6-Hydroxymethyl-7,8-dihydropterin diphosphate + 4-Aminobenzoate <=> Diphosphate + Dihydropteroate (R03067, EC 2.5.1.15). Catalysed by dihydropteroate synthase: M876_04100.
11) Dihydropteroate => Dihydrofolate. ATP + Dihydropteroate + L-Glutamate <=> ADP + Orthophosphate + Dihydrofolate (R02237, EC 6.3.2.12, 6.3.2.17). Catalysed by dihydrofolate synthase / folylpolyglutamate synthase: M876_17740.
12) Dihydrofolate <=> Tetrahydrofolate. Tetrahydrofolate + NAD+ <=> Dihydrofolate + NADH + H+ (R00936, EC 1.5.1.3). Catalysed by dihydrofolate reductase: M876_14140. Alternatively: Tetrahydrofolate + NADP+ <=> Dihydrofolate + NADPH + H+ (R00939, EC 1.5.1.3). Catalysed by dihydrofolate reductase: M876_14140.

## PreQ1 biosynthesis, GTP => 7-Aminomethyl-7-deazaguanine (module M00988, partly present)
1) GTP => Formamidopyrimidine nucleoside triphosphate. Reaction R00428 (M876_00650), as in step 1 of module M00126.
2) Formamidopyrimidine nucleoside triphosphate => 2,5-Diaminopyrimidine nucleoside triphosphate. Reaction R05046 (M876_00650), as in step 2 of module M00126.
3) 2,5-Diaminopyrimidine nucleoside triphosphate => 2,5-Diamino-6-(5'-triphosphoryl-3',4'-trihydroxy-2'-oxopentyl)-amino-4-oxopyrimidine. Reaction R05048 (M876_00650), as in step 3 of module M00126.
4) 2,5-Diamino-6-(5'-triphosphoryl-3',4'-trihydroxy-2'-oxopentyl)-amino-4-oxopyrimidine => 7,8-Dihydroneopterin 3'-triphosphate. Reaction R04639 (M876_00650), as in step 4 of module M00126.
5) 7,8-Dihydroneopterin 3'-triphosphate => 6-Carboxy-5,6,7,8-tetrahydropterin. 7,8-Dihydroneopterin 3'-triphosphate + H2O <=> 6-Carboxy-5,6,7,8-tetrahydropterin + Acetaldehyde + Triphosphate (R09959, EC 4.1.2.50). Catalysed by 6-pyruvoyltetrahydropterin/6-carboxytetrahydropterin synthase: M876_01895.
6) 6-Carboxy-5,6,7,8-tetrahydropterin => 7-Carboxy-7-carbaguanine. 6-Carboxy-5,6,7,8-tetrahydropterin <=> 7-Carboxy-7-carbaguanine + Ammonia (R10002, EC 4.3.99.3). Catalysed by 7-carboxy-7-deazaguanine synthase: M876_16310.
7) 7-Carboxy-7-carbaguanine => 7-Cyano-7-carbaguanine. Reaction R09978. No gene is listed for this step.
8) 7-Cyano-7-carbaguanine => 7-Aminomethyl-7-carbaguanine. Reaction R07605. No gene is listed for this step.

## Molybdenum cofactor biosynthesis, GTP => molybdenum cofactor (module M00880, partly present)
1) GTP => (8S)-3',8-Cyclo-7,8-dihydroguanosine 5'-triphosphate. GTP + S-Adenosyl-L-methionine + Reduced acceptor <=> (8S)-3',8-Cyclo-7,8-dihydroguanosine 5'-triphosphate + 5'-Deoxyadenosine + L-Methionine + Acceptor (R09394, EC 4.1.99.22). Catalysed by GTP 3',8-cyclase: M876_07795.
2) (8S)-3',8-Cyclo-7,8-dihydroguanosine 5'-triphosphate => Precursor Z. (8S)-3',8-Cyclo-7,8-dihydroguanosine 5'-triphosphate + H2O <=> Precursor Z + Diphosphate (R11372, EC 4.6.1.17). Catalysed by cyclic pyranopterin monophosphate synthase: M876_07780.
3) Precursor Z => Molybdopterin. Precursor Z + 2 Thiocarboxy-[sulfur-carrier protein] <=> Molybdopterin + 2 Sulfur-carrier protein (R09395, EC 2.8.1.12). Catalysed by molybdopterin synthase catalytic subunit: M876_07735.
4) Molybdopterin => Adenylated molybdopterin. Reaction R09726. No gene is listed for this step.
5) Adenylated molybdopterin => Molybdoenzyme molybdenum cofactor. Adenylated molybdopterin + Molybdate <=> Molybdoenzyme molybdenum cofactor + AMP + H2O (R09735, EC 2.10.1.1). Catalysed by molybdopterin molybdotransferase: M876_07790.

## Further reactions
  GTP => 2,5-Diamino-6-(5-phospho-D-ribosylamino)pyrimidin-4(3H)-one. GTP + 4 H2O <=> Formate + 2,5-Diamino-6-(5-phospho-D-ribosylamino)pyrimidin-4(3H)-one + 2 Orthophosphate (R00425, EC 3.5.4.25). Catalysed by GTP cyclohydrolase II: M876_11575, M876_14575; 3,4-dihydroxy 2-butanone 4-phosphate synthase / GTP cyclohydrolase II: M876_01070.
  7,8-Dihydroneopterin 3'-triphosphate => 6-Pyruvoyltetrahydropterin. 7,8-Dihydroneopterin 3'-triphosphate <=> 6-Pyruvoyltetrahydropterin + Triphosphate (R04286, EC 4.2.3.12). Catalysed by 6-pyruvoyltetrahydropterin/6-carboxytetrahydropterin synthase: M876_01895.
  7,8-Dihydroneopterin => 7,8-Dihydroxanthopterin. 7,8-Dihydroneopterin + Oxygen <=> 7,8-Dihydroxanthopterin + Formate + Glycolaldehyde (R11037, EC 1.13.11.81). Catalysed by 7,8-dihydroneopterin aldolase/epimerase/oxygenase: M876_00850.
  7,8-Dihydroneopterin <=> 7,8-Dihydromonapterin (R11073, EC 5.1.99.8). Catalysed by 7,8-dihydroneopterin aldolase/epimerase/oxygenase: M876_00850.
  Dihydrofolate <=> Folate. Dihydrofolate + NAD+ <=> Folate + NADH + H+ (R02235, EC 1.5.1.3). Catalysed by dihydrofolate reductase: M876_14140.
  Folate => Tetrahydrofolate. Tetrahydrofolate + 2 NAD+ <=> Folate + 2 NADH + 2 H+ (R00937, EC 1.5.1.3). Catalysed by dihydrofolate reductase: M876_14140.
  Tetrahydrofolate <=> THF-L-glutamate. ATP + Tetrahydrofolate + L-Glutamate <=> ADP + Orthophosphate + THF-L-glutamate (R00942, EC 6.3.2.17). Catalysed by dihydrofolate synthase / folylpolyglutamate synthase: M876_17740.
  Folate => Tetrahydrofolate. Tetrahydrofolate + 2 NADP+ <=> Folate + 2 NADPH + 2 H+ (R00940, EC 1.5.1.3). Catalysed by dihydrofolate reductase: M876_14140.
  Dihydrofolate <=> Folate. Dihydrofolate + NADP+ <=> Folate + NADPH + H+ (R02236, EC 1.5.1.3). Catalysed by dihydrofolate reductase: M876_14140.
  7,8-Dihydrobiopterin => Tetrahydrobiopterin. Tetrahydrobiopterin + NADP+ <=> 7,8-Dihydrobiopterin + NADPH + H+ (R11765, EC 1.5.1.3). Catalysed by dihydrofolate reductase: M876_14140.
  Molybdoenzyme molybdenum cofactor => Guanylyl molybdenum cofactor. Molybdoenzyme molybdenum cofactor + GTP <=> Guanylyl molybdenum cofactor + Diphosphate (R11581, EC 2.7.7.77). Catalysed by molybdenum cofactor guanylyltransferase: M876_07775.
  Chorismate => 4-Amino-4-deoxychorismate. Chorismate + L-Glutamine <=> 4-Amino-4-deoxychorismate + L-Glutamate (R01716, EC 2.6.1.85). Catalysed by para-aminobenzoate synthetase component I: M876_17425.
  4-Amino-4-deoxychorismate => 4-Aminobenzoate. 4-Amino-4-deoxychorismate <=> 4-Aminobenzoate + Pyruvate (R05553, EC 4.1.3.38). Catalysed by 4-amino-4-deoxychorismate lyase: M876_17420.
  THF-polyglutamate <=> THF-polyglutamate. ATP + THF-polyglutamate(n) + L-Glutamate <=> ADP + Orthophosphate + THF-polyglutamate(n+1) (R04241, EC 6.3.2.17). Catalysed by dihydrofolate synthase / folylpolyglutamate synthase: M876_17740.

## Modules complete in this genome
  Tetrahydrofolate biosynthesis, GTP => THF (M00126)
